Vitamin B6 metabolism - Alteromonas australica DE170
KEGG pathway aaus00750
Organism: Alteromonas australica DE170 (Prokaryotes > Bacteria > other Gammaproteobacteria > Alteromonas)
The steps and any description are KEGG's general ones. This genome's genes are matched to them by orthology.
Class: Metabolism > Metabolism of cofactors and vitamins

Pyridoxal phosphate biosynthesis, erythrose-4P => pyridoxal-P (module M00124, partly present)
1. D-Erythrose 4-phosphate <=> 4-Phospho-D-erythronate. D-Erythrose 4-phosphate + NAD+ + H2O <=> 4-Phospho-D-erythronate + NADH + H+ (R01825, EC 1.2.1.72). Catalysed by D-erythrose 4-phosphate dehydrogenase: gapA (EP12_04130).
2. 4-Phospho-D-erythronate <=> 2-Oxo-3-hydroxy-4-phosphobutanoate. Reaction R04210. No gene is listed for this step.
3. 2-Oxo-3-hydroxy-4-phosphobutanoate <=> O-Phospho-4-hydroxy-L-threonine. O-Phospho-4-hydroxy-L-threonine + 2-Oxoglutarate <=> 2-Oxo-3-hydroxy-4-phosphobutanoate + L-Glutamate (R05085, EC 2.6.1.52). Catalysed by phosphoserine aminotransferase: EP12_11180.
4. O-Phospho-4-hydroxy-L-threonine => 2-Amino-3-oxo-4-phosphonooxybutyrate. O-Phospho-4-hydroxy-L-threonine + NAD+ <=> 2-Amino-3-oxo-4-phosphonooxybutyrate + NADH + H+ (R05681, EC 1.1.1.262). Catalysed by 4-hydroxythreonine-4-phosphate dehydrogenase: EP12_03750.
5. 2-Amino-3-oxo-4-phosphonooxybutyrate => 3-Amino-2-oxopropyl phosphate. 2-Amino-3-oxo-4-phosphonooxybutyrate <=> 3-Amino-2-oxopropyl phosphate + CO2 (R07406, EC 1.1.1.262). Catalysed by 4-hydroxythreonine-4-phosphate dehydrogenase: EP12_03750.
6. 3-Amino-2-oxopropyl phosphate => Pyridoxine phosphate. 3-Amino-2-oxopropyl phosphate + 1-Deoxy-D-xylulose 5-phosphate <=> Pyridoxine phosphate + Orthophosphate + 2 H2O (R05838, EC 2.6.99.2). Catalysed by pyridoxine 5-phosphate synthase: EP12_03800.
7. Pyridoxine phosphate => Pyridoxal phosphate. Pyridoxine phosphate + Oxygen <=> Hydrogen peroxide + Pyridoxal phosphate (R00278, EC 1.4.3.5). Catalysed by pyridoxamine 5'-phosphate oxidase: EP12_13240, EP12_11765.

Further reactions
  O-Phospho-4-hydroxy-L-threonine => 4-Hydroxy-L-threonine. O-Phospho-4-hydroxy-L-threonine + H2O <=> 4-Hydroxy-L-threonine + Orthophosphate (R05086, EC 4.2.3.1). Catalysed by threonine synthase: EP12_15315.
  Pyridoxine <=> Pyridoxal. Pyridoxine + Oxygen <=> Pyridoxal + Hydrogen peroxide (R01711, EC 1.4.3.5). Catalysed by pyridoxamine 5'-phosphate oxidase: EP12_13240, EP12_11765.
  Pyridoxamine phosphate => Pyridoxal phosphate. Pyridoxamine phosphate + H2O + Oxygen <=> Pyridoxal phosphate + Ammonia + Hydrogen peroxide (R00277, EC 1.4.3.5). Catalysed by pyridoxamine 5'-phosphate oxidase: EP12_13240, EP12_11765.
  Pyridoxamine <=> Pyridoxal. Pyridoxamine + H2O + Oxygen <=> Pyridoxal + Ammonia + Hydrogen peroxide (R01710, EC 1.4.3.5). Catalysed by pyridoxamine 5'-phosphate oxidase: EP12_13240, EP12_11765.
